Reactions with no subsystem in Sphingopyxis fribergensis (part 2 of 2)
Subsystem of KBase model GCF_000803645.1, a genome-scale metabolic model of Sphingopyxis fribergensis. It holds 202 reactions and 230 genes.

99. 6-methyl-octanoyl-ACP:malonyl-[acyl-carrier-protein] C-acyltransferase (decarboxylating), EC 2.3.1.0
   Malonyl-acyl-carrierprotein- + 6-methyl-octanoyl-ACP -> CO2 + ACP + 8-methyl-3-oxo-decanoyl-ACP  (cytosol)
   Genes: SKP52_RS02170 and SKP52_RS06465 and SKP52_RS05445

100. 8-methyl-3-oxo-decanoyl-ACP:NADP+ oxidoreductase, EC 1.1.1.0
   NADPH + H+ + 8-methyl-3-oxo-decanoyl-ACP <-> NADP + 8-methyl-3-hydroxy-decanoyl-ACP  (cytosol)
   Genes: SKP52_RS12935 and SKP52_RS12895 and SKP52_RS05295 and SKP52_RS12915 and SKP52_RS09440 and SKP52_RS12885 and SKP52_RS14715 and SKP52_RS18700 and SKP52_RS12855 and SKP52_RS17220 and SKP52_RS16405 and SKP52_RS08795 and SKP52_RS06010 and SKP52_RS22085 and SKP52_RS06000

101. 8-methyl-3-hydroxy-decanoyl-ACP hydro-lyase, EC 4.2.1.0
   8-methyl-3-hydroxy-decanoyl-ACP -> H2O + 8-methyl-trans-dec-2-enoyl-ACP  (cytosol)

102. 8-methyl-trans-dec-2-enoyl-ACP:NAD+ oxidoreductase (A-specific), EC 1.3.1.0
   NADH + H+ + 8-methyl-trans-dec-2-enoyl-ACP -> NAD + 8-methyl-decanoyl-ACP  (cytosol)
   Genes: SKP52_RS04880

103. 8-methyl-decanoyl-ACP:malonyl-[acyl-carrier-protein] C-acyltransferase (decarboxylating), EC 2.3.1.0
   Malonyl-acyl-carrierprotein- + 8-methyl-decanoyl-ACP -> CO2 + ACP + 10-methyl-3-oxo-dodecanoyl-ACP  (cytosol)
   Genes: SKP52_RS02170 and SKP52_RS06465 and SKP52_RS05445

104. 10-methyl-3-oxo-dodecanoyl-ACP:NADP+ oxidoreductase, EC 1.1.1.0
   NADPH + H+ + 10-methyl-3-oxo-dodecanoyl-ACP <-> NADP + 10-methyl-3-hydroxy-dodecanoyl-ACP  (cytosol)
   Genes: SKP52_RS12935 and SKP52_RS12895 and SKP52_RS05295 and SKP52_RS12915 and SKP52_RS12885 and SKP52_RS09440 and SKP52_RS14715 and SKP52_RS18700 and SKP52_RS12855 and SKP52_RS16405 and SKP52_RS17220 and SKP52_RS08795 and SKP52_RS06010 and SKP52_RS22085 and SKP52_RS06000

105. 10-methyl-3-hydroxy-dodecanoyl-ACP hydro-lyase, EC 4.2.1.0
   10-methyl-3-hydroxy-dodecanoyl-ACP -> H2O + 10-methyl-trans-dodec-2-enoyl-ACP  (cytosol)

106. 10-methyl-trans-dodec-2-enoyl-ACP:NAD+ oxidoreductase (A-specific), EC 1.3.1.0
   NADH + H+ + 10-methyl-trans-dodec-2-enoyl-ACP -> NAD + 10-methyl-dodecanoyl-ACP  (cytosol)
   Genes: SKP52_RS04880

107. 10-methyl-dodecanoyl-ACP:malonyl-[acyl-carrier-protein] C-acyltransferase (decarboxylating), EC 2.3.1.0
   Malonyl-acyl-carrierprotein- + 10-methyl-dodecanoyl-ACP -> CO2 + ACP + 12-methyl-3-oxo-tetra-decanoyl-ACP  (cytosol)
   Genes: SKP52_RS02170 and SKP52_RS06465 and SKP52_RS05445

108. 12-methyl-3-oxo-tetra-decanoyl-ACP:NADP+ oxidoreductase, EC 1.1.1.0
   NADPH + H+ + 12-methyl-3-oxo-tetra-decanoyl-ACP <-> NADP + 12-methyl-3-hydroxy-tetra-decanoyl-ACP  (cytosol)
   Genes: SKP52_RS12935 and SKP52_RS12895 and SKP52_RS05295 and SKP52_RS12915 and SKP52_RS09440 and SKP52_RS12885 and SKP52_RS14715 and SKP52_RS18700 and SKP52_RS12855 and SKP52_RS17220 and SKP52_RS16405 and SKP52_RS08795 and SKP52_RS06010 and SKP52_RS22085 and SKP52_RS06000

109. 12-methyl-3-hydroxy-tetra-decanoyl-ACP hydro-lyase, EC 4.2.1.0
   12-methyl-3-hydroxy-tetra-decanoyl-ACP -> H2O + 12-methyl-trans-tetra-dec-2-enoyl-ACP  (cytosol)

110. 12-methyl-trans-tetra-dec-2-enoyl-ACP:NAD+ oxidoreductase (A-specific), EC 1.3.1.0
   NADH + H+ + 12-methyl-trans-tetra-dec-2-enoyl-ACP -> NAD + 12-methyl-tetra-decanoyl-ACP  (cytosol)
   Genes: SKP52_RS04880

111. 12-methyl-tetra-decanoyl-ACP:malonyl-[acyl-carrier-protein] C-acyltransferase (decarboxylating), EC 2.3.1.0
   Malonyl-acyl-carrierprotein- + 12-methyl-tetra-decanoyl-ACP -> CO2 + ACP + 14-methyl-3-oxo-hexa-decanoyl-ACP  (cytosol)
   Genes: SKP52_RS02170 and SKP52_RS06465 and SKP52_RS05445

112. 14-methyl-3-oxo-hexa-decanoyl-ACP:NADP+ oxidoreductase, EC 1.1.1.0
   NADPH + H+ + 14-methyl-3-oxo-hexa-decanoyl-ACP <-> NADP + 14-methyl-3-hydroxy-hexa-decanoyl-ACP  (cytosol)
   Genes: SKP52_RS12935 and SKP52_RS12895 and SKP52_RS05295 and SKP52_RS12915 and SKP52_RS09440 and SKP52_RS12885 and SKP52_RS14715 and SKP52_RS18700 and SKP52_RS12855 and SKP52_RS17220 and SKP52_RS16405 and SKP52_RS08795 and SKP52_RS06010 and SKP52_RS22085 and SKP52_RS06000

113. 14-methyl-3-hydroxy-hexa-decanoyl-ACP hydro-lyase, EC 4.2.1.0
   14-methyl-3-hydroxy-hexa-decanoyl-ACP -> H2O + 14-methyl-trans-hexa-dec-2-enoyl-ACP  (cytosol)

114. 14-methyl-trans-hexa-dec-2-enoyl-ACP:NAD+ oxidoreductase (A-specific), EC 1.3.1.0
   NADH + H+ + 14-methyl-trans-hexa-dec-2-enoyl-ACP -> NAD + 14-methyl-hexa-decanoyl-ACP  (cytosol)
   Genes: SKP52_RS04880

115. citrate hydroxymutase, EC 4.2.1.3
   Citrate <-> Isocitrate  (cytosol)
   Genes: SKP52_RS02745

116. DNA replication
   -> DNA replication  (cytosol)
   Genes: SKP52_RS06955 and SKP52_RS09605 and SKP52_RS05125 and SKP52_RS22910 and SKP52_RS08580 and SKP52_RS08835 and SKP52_RS18250 and SKP52_RS15350 and SKP52_RS00230 and SKP52_RS09125 and SKP52_RS09245 and SKP52_RS00005 and SKP52_RS09250 and SKP52_RS09975 and SKP52_RS17275 and SKP52_RS21000 and SKP52_RS17045 and SKP52_RS09010 and SKP52_RS21155 and SKP52_RS21125

117. aminopeptidase, EC 3.4.13.18
   H2O + gly-asp-L <-> Glycine + L-Aspartate  (cytosol)
   Genes: SKP52_RS17670 or (SKP52_RS17790 and SKP52_RS12460) or SKP52_RS04430 or SKP52_RS05150

118. Gly-Phe aminopeptidase, EC 3.4.11.2
   H2O + Gly-Phe <-> Glycine + L-Phenylalanine  (cytosol)
   Genes: SKP52_RS17670 or (SKP52_RS17790 and SKP52_RS12460) or SKP52_RS04430 or SKP52_RS05150

119. aminopeptidase, EC 3.4.13.18
   H2O + L-alanylglycine <-> Glycine + L-Alanine  (cytosol)
   Genes: SKP52_RS17670 or (SKP52_RS17790 and SKP52_RS12460) or SKP52_RS04430 or SKP52_RS05150

120. Gly-Try aminopeptidase, EC 3.4.11.2
   H2O + Gly-Tyr <-> Glycine + L-Tyrosine  (cytosol)
   Genes: SKP52_RS17670 or (SKP52_RS17790 and SKP52_RS12460) or SKP52_RS04430 or SKP52_RS05150

121. aminopeptidase, EC 3.4.13.18
   H2O + Gly-Gln <-> Glycine + L-Glutamine  (cytosol)
   Genes: SKP52_RS17670 or (SKP52_RS17790 and SKP52_RS12460) or SKP52_RS04430 or SKP52_RS05150

122. Gly-Cys aminopeptidase, EC 3.4.11.2
   H2O + Gly-Cys <-> Glycine + L-Cysteine  (cytosol)
   Genes: SKP52_RS17670 or (SKP52_RS17790 and SKP52_RS12460) or SKP52_RS04430 or SKP52_RS05150

123. methionyl aminopeptidase
   H2O + gly-glu-L <-> L-Glutamate + Glycine  (cytosol)
   Genes: SKP52_RS17670 or (SKP52_RS17790 and SKP52_RS12460) or SKP52_RS04430 or SKP52_RS05150

124. 10-Formyltetrahydrofolate:L-glutamate ligase (ADP-forming), EC 6.3.2.12, 6.3.2.17
   ATP + L-Glutamate + 10-Formyltetrahydrofolate -> ADP + Phosphate + H+ + 10-Formyl-THF-L-glutamate  (cytosol)
   Genes: SKP52_RS09780

125. methionyl aminopeptidase
   H2O + ala-L-glu-L <-> L-Glutamate + L-Alanine  (cytosol)
   Genes: SKP52_RS17670 or (SKP52_RS17790 and SKP52_RS12460) or SKP52_RS04430 or SKP52_RS05150

126. 4-Hydroxy-L-glutamate:2-oxoglutarate aminotransferase, EC 2.6.1.23
   2-Oxoglutarate + 4-Hydroxy-L-glutamate <-> L-Glutamate + 4-Hydroxy-2-oxoglutarate  (cytosol)
   Genes: SKP52_RS06195 and SKP52_RS17545 and SKP52_RS05715 and SKP52_RS00435 and SKP52_RS04585

127. gamma-glutamyltranspeptidase family protein, EC 2.3.2.2
   L-Glutamate + H+ + L-3-Cyanoalanine -> H2O + CO2 + gamma-Glutamyl-3-aminopropiononitrile  (cytosol)
   Genes: SKP52_RS04990 and SKP52_RS16945

128. methionyl aminopeptidase
   H2O + ala-L-Thr-L <-> L-Alanine + L-Threonine  (cytosol)
   Genes: SKP52_RS17670 or (SKP52_RS17790 and SKP52_RS12460) or SKP52_RS04430 or SKP52_RS05150

129. aminopeptidase, EC 3.4.13.18
   H2O + Ala-Gln <-> L-Alanine + L-Glutamine  (cytosol)
   Genes: SKP52_RS17670 or (SKP52_RS17790 and SKP52_RS12460) or SKP52_RS04430 or SKP52_RS05150

130. aminopeptidase, EC 3.4.13.18
   H2O + ala-L-asp-L <-> L-Alanine + L-Aspartate  (cytosol)
   Genes: SKP52_RS17670 or (SKP52_RS17790 and SKP52_RS12460) or SKP52_RS04430 or SKP52_RS05150

131. aminopeptidase, EC 3.4.13.18
   H2O + Ala-His <-> L-Alanine + L-Histidine  (cytosol)
   Genes: SKP52_RS17670 or (SKP52_RS17790 and SKP52_RS12460) or SKP52_RS04430 or SKP52_RS05150

132. methionyl aminopeptidase
   H2O + H+ + met-L-ala-L <-> L-Alanine + L-Methionine  (cytosol)
   Genes: SKP52_RS17670 or (SKP52_RS17790 and SKP52_RS12460) or SKP52_RS04430 or SKP52_RS05150

133. aminopeptidase, EC 3.4.13.18
   H2O + Gly-Met <-> Glycine + L-Methionine  (cytosol)
   Genes: SKP52_RS17670 or (SKP52_RS17790 and SKP52_RS12460) or SKP52_RS04430 or SKP52_RS05150

134. Gly-Leu aminopeptidase, EC 3.4.11.2
   H2O + Gly-Leu <-> Glycine + L-Leucine  (cytosol)
   Genes: SKP52_RS17670 or (SKP52_RS17790 and SKP52_RS12460) or SKP52_RS04430 or SKP52_RS05150

135. methionyl aminopeptidase
   H2O + gly-asn-L <-> Glycine + L-Asparagine  (cytosol)
   Genes: SKP52_RS17670 or (SKP52_RS17790 and SKP52_RS12460) or SKP52_RS04430 or SKP52_RS05150

136. L-phenylalanine,tetrahydrobiopterin:oxygen oxidoreductase(4-hydroxylating), EC 1.14.16.1
   O2 + L-Phenylalanine + Tetrahydrobiopterin -> L-Tyrosine + 4a-Hydroxytetrahydrobiopterin  (cytosol)
   Genes: SKP52_RS17235 and SKP52_RS06805

137. 4a-hydroxytetrahydrobiopterin hydro-lyase, EC 4.2.1.96
   4a-Hydroxytetrahydrobiopterin <-> H2O + Dihydrobiopterin  (cytosol)
   Genes: SKP52_RS06320

138. NAD kinase (dTTP), EC 2.7.1.23
   NAD + TTP <-> NADP + H+ + dTDP  (cytosol)
   Genes: SKP52_RS15495

139. methionyl aminopeptidase
   H2O + gly-pro-L -> Glycine + L-Proline  (cytosol)
   Genes: SKP52_RS17670 or (SKP52_RS17790 and SKP52_RS12460) or SKP52_RS04430 or SKP52_RS05150

140. (S)-2-methylbutanoyl-CoA:oxygen 2,3-oxidoreductase, EC 1.3.99.2
   O2 + 2 2-Methylbutyryl-CoA -> 2 H2O + 2 Tiglyl-CoA  (cytosol)
   Genes: (SKP52_RS18555 and SKP52_RS13165 and SKP52_RS24080 and SKP52_RS09990 and SKP52_RS15910 and SKP52_RS17485 and SKP52_RS02095 and SKP52_RS08650) or (SKP52_RS13430 and SKP52_RS00800 and SKP52_RS11795 and SKP52_RS13425 and SKP52_RS08620)

141. FACOAL150(anteiso), EC 6.2.1.3
   ATP + CoA + fa4 -> PPi + AMP + fa4coa  (cytosol)
   Genes: SKP52_RS02265 and SKP52_RS04495 and SKP52_RS14965 and SKP52_RS09430 and SKP52_RS11805 and SKP52_RS02255 and SKP52_RS24075 and SKP52_RS04995 and SKP52_RS13160 and SKP52_RS17560 and SKP52_RS13400 and SKP52_RS14485 and SKP52_RS05970 and SKP52_RS00905

142. NCAIR synthetase and NCAIR mutase
   ATP + H2CO3 + AIR -> ADP + Phosphate + H+ + 5'-Phosphoribosyl-4-carboxy-5-aminoimidazole  (cytosol)
   Genes: SKP52_RS18765 and SKP52_RS18770

143. FMN-dependent monooxygenase (hexanesulfonate)
   O2 + FMNH2 + hexanesulfonate -> H2O + FMN + H+ + Sulfite + hexanal  (cytosol)
   Genes: SKP52_RS04005

144. 14-methyl-trans-pentadec-2-enoyl-ACP:NAD+ oxidoreductase (A-specific), EC 1.3.1.0
   NADH + H+ + 14-methyl-trans-pentadec-2-enoyl-ACP -> NAD + 14-methyl-pentadecanoyl-ACP  (cytosol)
   Genes: SKP52_RS04880

145. 4-amino-5-hydroxymethyl-2-methylpyrimidine synthetase
   H2O + AIR <-> 0.5 O2 + Phosphate + H+ + Glycolaldehyde + Toxopyrimidine  (cytosol)
   Genes: SKP52_RS18910

146. Acetyl-CoA:carbon-dioxide ligase (ADP-forming), EC 6.4.1.2
   Acetyl-CoA + Carboxybiotin-carboxyl-carrier protein -> Malonyl-CoA + Holo-[carboxylase]  (cytosol)
   Genes: SKP52_RS09775 and SKP52_RS16000

147. 10-methyl-trans-undec-2-enoyl-ACP:NAD+ oxidoreductase (A-specific), EC 1.3.1.0
   NADH + H+ + 10-methyl-trans-undec-2-enoyl-ACP -> NAD + 10-methyl-undecanoyl-ACP  (cytosol)
   Genes: SKP52_RS04880

148. 10-methyl-undecanoyl-ACP:malonyl-[acyl-carrier-protein] C-acyltransferase (decarboxylating), EC 2.3.1.0
   Malonyl-acyl-carrierprotein- + 10-methyl-undecanoyl-ACP -> CO2 + ACP + 12-methyl-3-oxo-tridecanoyl-ACP  (cytosol)
   Genes: SKP52_RS02170 and SKP52_RS06465 and SKP52_RS05445

149. 12-methyl-3-oxo-tridecanoyl-ACP:NADP+ oxidoreductase, EC 1.1.1.0
   NADPH + H+ + 12-methyl-3-oxo-tridecanoyl-ACP <-> NADP + 12-methyl-3-hydroxy-tridecanoyl-ACP  (cytosol)
   Genes: SKP52_RS12935 and SKP52_RS12895 and SKP52_RS05295 and SKP52_RS12915 and SKP52_RS12885 and SKP52_RS09440 and SKP52_RS14715 and SKP52_RS18700 and SKP52_RS12855 and SKP52_RS16405 and SKP52_RS17220 and SKP52_RS08795 and SKP52_RS06010 and SKP52_RS22085 and SKP52_RS06000

150. 6-methyl-trans-hept-2-enoyl-ACP:NAD+ oxidoreductase (A-specific), EC 1.3.1.0
   NADH + H+ + 6-methyl-trans-hept-2-enoyl-ACP -> NAD + 6-methyl-heptanoyl-ACP  (cytosol)
   Genes: SKP52_RS04880

151. 6-methyl-heptanoyl-ACP:malonyl-[acyl-carrier-protein] C-acyltransferase (decarboxylating), EC 2.3.1.0
   Malonyl-acyl-carrierprotein- + 6-methyl-heptanoyl-ACP -> CO2 + ACP + 8-methyl-3-oxo-nonanoyl-ACP  (cytosol)
   Genes: SKP52_RS02170 and SKP52_RS06465 and SKP52_RS05445

152. 8-methyl-3-oxo-nonanoyl-ACP:NADP+ oxidoreductase, EC 1.1.1.0
   NADPH + H+ + 8-methyl-3-oxo-nonanoyl-ACP <-> NADP + 8-methyl-3-hydroxy-nonanoyl-ACP  (cytosol)
   Genes: SKP52_RS12935 and SKP52_RS12895 and SKP52_RS12915 and SKP52_RS05295 and SKP52_RS12885 and SKP52_RS09440 and SKP52_RS14715 and SKP52_RS18700 and SKP52_RS12855 and SKP52_RS16405 and SKP52_RS17220 and SKP52_RS08795 and SKP52_RS06010 and SKP52_RS22085 and SKP52_RS06000

153. guanylate kinase (GMP:dATP)
   H+ + dATP + GMP <-> GDP + dADP  (cytosol)
   Genes: SKP52_RS02115

154. RNA transcription
   -> RNA transcription  (cytosol)
   Genes: SKP52_RS08820 and SKP52_RS17950 and SKP52_RS00080 and SKP52_RS15355 and SKP52_RS17385 and SKP52_RS06330 and SKP52_RS17055 and SKP52_RS16920 and SKP52_RS06325

155. Ferrocytochrome-c:oxygen oxidoreductase, EC 1.7.2.1, 1.9.3.1
   O2 + 4 H+ + 4 Cytochrome c2+ <-> 2 H2O + 4 Cytochrome c3+  (cytosol)
   Genes: SKP52_RS06585 or SKP52_RS05615 or SKP52_RS06590 or SKP52_RS05610 or SKP52_RS05605 or SKP52_RS05600 or SKP52_RS06605

156. aldehyde dehydrogenase (aminoacetaldehyde, NAD)
   H2O + NAD + Aminoacetaldehyde -> NADH + Glycine + 2 H+  (cytosol)
   Genes: SKP52_RS15750 and SKP52_RS24170 and SKP52_RS10980 and SKP52_RS00965 and SKP52_RS01105 and SKP52_RS01040

157. aminopeptidase, EC 3.4.13.18
   H2O + Ala-Leu -> L-Alanine + L-Leucine  (cytosol)
   Genes: SKP52_RS17670 or (SKP52_RS17790 and SKP52_RS12460) or SKP52_RS04430 or SKP52_RS05150

158. FACOAL170(anteiso), EC 6.2.1.3
   ATP + CoA + fa12 -> PPi + AMP + fa12coa  (cytosol)
   Genes: SKP52_RS02265 and SKP52_RS04495 and SKP52_RS14965 and SKP52_RS04995 and SKP52_RS09430 and SKP52_RS11805 and SKP52_RS02255 and SKP52_RS24075 and SKP52_RS13160 and SKP52_RS17560 and SKP52_RS13400 and SKP52_RS14485 and SKP52_RS05970 and SKP52_RS00905

159. Protein biosynthesis
   -> Protein biosynthesis  (cytosol)
   Genes: SKP52_RS20735 and SKP52_RS20700 and SKP52_RS06900 and SKP52_RS07190 and SKP52_RS20775 and SKP52_RS06300 and SKP52_RS20850 and SKP52_RS05055 and SKP52_RS23395 and SKP52_RS05215 and SKP52_RS06730 and SKP52_RS17980 and SKP52_RS20740 and SKP52_RS20725 and SKP52_RS20780 and SKP52_RS03145 and SKP52_RS06455 and SKP52_RS20710 and SKP52_RS20695 and SKP52_RS08575 and SKP52_RS11860 and SKP52_RS10580 and SKP52_RS20755 and SKP52_RS18130 and SKP52_RS20730 and SKP52_RS21115 and SKP52_RS20855 and SKP52_RS09265 and SKP52_RS20770 and SKP52_RS20890 and SKP52_RS20760 and SKP52_RS06550 and SKP52_RS15155 and SKP52_RS20720 and SKP52_RS00085 and SKP52_RS18790 and SKP52_RS18125 and SKP52_RS14740 and SKP52_RS20715 and SKP52_RS00590 and SKP52_RS10480 and SKP52_RS20950 and SKP52_RS20835 and SKP52_RS15100 and SKP52_RS15460 and SKP52_RS17335 and SKP52_RS20690 and SKP52_RS14735 and SKP52_RS04320 and SKP52_RS03140 and SKP52_RS10585 and SKP52_RS16915 and SKP52_RS11855 and SKP52_RS17850 and SKP52_RS16910 and SKP52_RS12260 and SKP52_RS12395 and SKP52_RS20745 and SKP52_RS20685 and SKP52_RS11845 and SKP52_RS20765 and SKP52_RS06725 and SKP52_RS09100 and SKP52_RS20750 and SKP52_RS14745 and SKP52_RS20665 and SKP52_RS17940 and SKP52_RS20680 and SKP52_RS05310 and SKP52_RS20705 and SKP52_RS23200 and SKP52_RS20660 and SKP52_RS20840 and SKP52_RS00015 and SKP52_RS16925

160. FMNH2-dependent monooxygenase (butanesulfonate), EC 1.14.14.5
   O2 + FMNH2 + butanesulfonate -> H2O + FMN + H+ + Sulfite + Butanal  (cytosol)
   Genes: SKP52_RS04005

161. acyl-CoA dehydrogenase (decanoyl-CoA)
   NADH + H+ + (2E)-Decenoyl-CoA -> NAD + Decanoyl-CoA  (cytosol)
   Genes: SKP52_RS18555 and SKP52_RS13165 and SKP52_RS24080 and SKP52_RS09990 and SKP52_RS15910 and SKP52_RS17485 and SKP52_RS02095 and SKP52_RS08650

162. ATP:D-fructose 6-phosphotransferase, EC 2.7.1.1, 2.7.1.4
   ATP + D-Fructose <-> ADP + H+ + D-fructose-6-phosphate  (cytosol)
   Genes: SKP52_RS20410 and SKP52_RS03935

163. D-mannose-6-phosphate aldose-ketose-isomerase, EC 5.3.1.8
   D-mannose-6-phosphate <-> D-fructose-6-phosphate  (cytosol)
   Genes: SKP52_RS03890 and SKP52_RS21880 and SKP52_RS10450

164. D-glucose-6-phosphate aldose-ketose-isomerase, EC 5.3.1.9
   D-glucose-6-phosphate <-> D-fructose-6-phosphate  (cytosol)
   Genes: SKP52_RS08810

165. 2-Acetolactate methylmutase, EC 5.4.99.3
   ALCTT <-> 2-Oxo-3-hydroxyisovalerate  (cytosol)
   Genes: SKP52_RS11965

166. 3-Oxooctodecanoyl-ACP:malonyl-[acyl-carrier-protein] C-acyltransferase (decarboxylating), EC 2.3.1.0
   hexadecanoyl-acp + Malonyl-acyl-carrierprotein- -> CO2 + ACP + 3-Oxooctodecanoyl-ACP  (cytosol)
   Genes: SKP52_RS02170 and SKP52_RS06465 and SKP52_RS05445

167. 3-Hydroxyoctodecanoyl-ACP:NADP+ oxidoreductase, EC 1.1.1.0
   NADPH + H+ + 3-Oxooctodecanoyl-ACP <-> NADP + 3-Hydroxyoctodecanoyl-ACP  (cytosol)
   Genes: SKP52_RS12935 and SKP52_RS12895 and SKP52_RS05295 and SKP52_RS12915 and SKP52_RS09440 and SKP52_RS12885 and SKP52_RS14715 and SKP52_RS18700 and SKP52_RS12855 and SKP52_RS17220 and SKP52_RS16405 and SKP52_RS08795 and SKP52_RS06010 and SKP52_RS22085 and SKP52_RS06000

168. rxn04132
   H2O + 5-Hydroxyisourate -> CO2 + H+ + (R)-Allantoin  (cytosol)

169. FACOAL140(ISO), EC 6.2.1.3
   ATP + CoA + fa1 -> PPi + AMP + fa1coa  (cytosol)
   Genes: SKP52_RS02265 and SKP52_RS04495 and SKP52_RS14965 and SKP52_RS04995 and SKP52_RS09430 and SKP52_RS11805 and SKP52_RS02255 and SKP52_RS24075 and SKP52_RS13160 and SKP52_RS17560 and SKP52_RS13400 and SKP52_RS14485 and SKP52_RS05970 and SKP52_RS00905

170. beta-glucosidase (methyl-alpha-D-glucoside), EC 3.2.1.21
   H2O + alpha-Methyl-D-glucoside <-> D-Glucose + Methanol  (cytosol)
   Genes: SKP52_RS12560 and SKP52_RS06675 and SKP52_RS11800

171. beta-glucosidase, EC 3.2.1.21
   H2O + beta-Methylglucoside <-> D-Glucose + Methanol  (cytosol)
   Genes: SKP52_RS12560 and SKP52_RS11800 and SKP52_RS06675

172. 4-methyl-trans-pent-2-enoyl-ACP:NAD+ oxidoreductase (A-specific), EC 1.3.1.0
   NADH + H+ + 4-methyl-trans-pent-2-enoyl-ACP -> NAD + 4-methyl-pentanoyl-ACP  (cytosol)
   Genes: SKP52_RS04880

173. 4-methyl-pentanoyl-ACP:malonyl-[acyl-carrier-protein] C-acyltransferase (decarboxylating), EC 2.3.1.0
   Malonyl-acyl-carrierprotein- + 4-methyl-pentanoyl-ACP -> CO2 + ACP + 6-methyl-3-oxo-heptanoyl-ACP  (cytosol)
   Genes: SKP52_RS02170 and SKP52_RS06465 and SKP52_RS05445

174. 6-methyl-3-oxo-heptanoyl-ACP:NADP+ oxidoreductase, EC 1.1.1.0
   NADPH + H+ + 6-methyl-3-oxo-heptanoyl-ACP <-> NADP + 6-methyl-3-hydroxy-heptanoyl-ACP  (cytosol)
   Genes: SKP52_RS12935 and SKP52_RS12895 and SKP52_RS12915 and SKP52_RS05295 and SKP52_RS09440 and SKP52_RS12885 and SKP52_RS14715 and SKP52_RS18700 and SKP52_RS12855 and SKP52_RS17220 and SKP52_RS16405 and SKP52_RS08795 and SKP52_RS06010 and SKP52_RS22085 and SKP52_RS06000

175. 12-methyl-trans-tridec-2-enoyl-ACP:NAD+ oxidoreductase (A-specific), EC 1.3.1.0
   NADH + H+ + 12-methyl-trans-tridec-2-enoyl-ACP -> NAD + 12-methyl-tridecanoyl-ACP  (cytosol)
   Genes: SKP52_RS04880

176. 12-methyl-tridecanoyl-ACP:malonyl-[acyl-carrier-protein] C-acyltransferase (decarboxylating), EC 2.3.1.0
   Malonyl-acyl-carrierprotein- + 12-methyl-tridecanoyl-ACP -> CO2 + ACP + 14-methyl-3-oxo-pentadecanoyl-ACP  (cytosol)
   Genes: SKP52_RS02170 and SKP52_RS06465 and SKP52_RS05445

177. 14-methyl-3-oxo-pentadecanoyl-ACP:NADP+ oxidoreductase, EC 1.1.1.0
   NADPH + H+ + 14-methyl-3-oxo-pentadecanoyl-ACP <-> NADP + 14-methyl-3-hydroxy-pentadecanoyl-ACP  (cytosol)
   Genes: SKP52_RS12935 and SKP52_RS12895 and SKP52_RS12915 and SKP52_RS05295 and SKP52_RS12885 and SKP52_RS09440 and SKP52_RS14715 and SKP52_RS18700 and SKP52_RS12855 and SKP52_RS16405 and SKP52_RS17220 and SKP52_RS08795 and SKP52_RS06010 and SKP52_RS22085 and SKP52_RS06000

178. peptide-methionine:thioredoxin-disulfide S-oxidoreductase, EC 1.8.4.12
   H2O + trdox + Peptide-L-methionine <-> trdrd + Peptide-L-methionine (R)-S-oxide  (cytosol)
   Genes: SKP52_RS04125 and SKP52_RS20445

179. Glycerone phosphate phosphohydrolase (alkaline optimum), EC 3.1.3.1, 3.1.3.2
   H2O + Glycerone-phosphate -> Phosphate + Glycerone  (cytosol)
   Genes: SKP52_RS03715 and SKP52_RS10825 and SKP52_RS10830

180. glycerol-3-phosphate: acyl-coa acyltransferase (16:0), EC 2.3.1.15
   H+ + Glycerol-3-phosphate + Palmitoyl-CoA -> CoA + 1-hexadecanoyl-sn-glycerol 3-phosphate  (cytosol)
   Genes: SKP52_RS16610 or (SKP52_RS06460 and SKP52_RS08845)

181. palmitoyl-1-acylglycerol-3-phosphate O-acyltransferase, EC 2.3.1.51
   Palmitoyl-CoA + 1-hexadecanoyl-sn-glycerol 3-phosphate -> CoA + 1,2-dihexadecanoyl-sn-glycerol 3-phosphate  (cytosol)
   Genes: SKP52_RS09190 and SKP52_RS14415 and SKP52_RS16615 and SKP52_RS20330

182. FACOAL170(ISO), EC 6.2.1.3
   ATP + CoA + fa11 -> PPi + AMP + fa11coa  (cytosol)
   Genes: SKP52_RS02265 and SKP52_RS04495 and SKP52_RS14965 and SKP52_RS09430 and SKP52_RS11805 and SKP52_RS02255 and SKP52_RS24075 and SKP52_RS04995 and SKP52_RS13160 and SKP52_RS17560 and SKP52_RS13400 and SKP52_RS14485 and SKP52_RS05970 and SKP52_RS00905

183. FACOAL150(ISO), EC 6.2.1.3
   ATP + CoA + fa3 -> PPi + AMP + fa3coa  (cytosol)
   Genes: SKP52_RS02265 and SKP52_RS04495 and SKP52_RS14965 and SKP52_RS04995 and SKP52_RS09430 and SKP52_RS11805 and SKP52_RS02255 and SKP52_RS24075 and SKP52_RS13160 and SKP52_RS17560 and SKP52_RS13400 and SKP52_RS14485 and SKP52_RS05970 and SKP52_RS00905

184. Dihydrolipoamide:NAD+ oxidoreductase, EC 1.8.1.4
   NAD + Dihydrolipoamide <-> NADH + H+ + Lipoamide  (cytosol)
   Genes: SKP52_RS03265 or SKP52_RS08680

185. 8-methyl-trans-non-2-enoyl-ACP:NAD+ oxidoreductase (A-specific), EC 1.3.1.0
   NADH + H+ + 8-methyl-trans-non-2-enoyl-ACP -> NAD + 8-methyl-nonanoyl-ACP  (cytosol)
   Genes: SKP52_RS04880

186. 8-methyl-nonanoyl-ACP:malonyl-[acyl-carrier-protein] C-acyltransferase (decarboxylating), EC 2.3.1.0
   Malonyl-acyl-carrierprotein- + 8-methyl-nonanoyl-ACP -> CO2 + ACP + 10-methyl-3-oxo-undecanoyl-ACP  (cytosol)
   Genes: SKP52_RS02170 and SKP52_RS06465 and SKP52_RS05445

187. 10-methyl-3-oxo-undecanoyl-ACP:NADP+ oxidoreductase, EC 1.1.1.0
   NADPH + H+ + 10-methyl-3-oxo-undecanoyl-ACP <-> NADP + 10-methyl-3-hydroxy-undecanoyl-ACP  (cytosol)
   Genes: SKP52_RS12935 and SKP52_RS12895 and SKP52_RS12915 and SKP52_RS05295 and SKP52_RS12885 and SKP52_RS09440 and SKP52_RS14715 and SKP52_RS18700 and SKP52_RS12855 and SKP52_RS16405 and SKP52_RS17220 and SKP52_RS08795 and SKP52_RS06010 and SKP52_RS22085 and SKP52_RS06000

188. acyl-CoA dehydrogenase (dodecanoyl-CoA)
   NADH + H+ + (2E)-Dodecenoyl-CoA -> NAD + Lauroyl-CoA  (cytosol)
   Genes: SKP52_RS18555 and SKP52_RS13165 and SKP52_RS24080 and SKP52_RS09990 and SKP52_RS15910 and SKP52_RS17485 and SKP52_RS02095 and SKP52_RS08650

189. rxn04133
   H2O + 5-Hydroxyisourate -> CO2 + H+ + Allantoin  (cytosol)

190. Nomega,Nomega'-dimethyl-L-arginine dimethylamidohydrolase, EC 3.5.3.18
   H2O + NG,NG-Dimethyl-L-arginine -> Citrulline + (CH3)2NH  (cytosol)
   Genes: SKP52_RS17925

191. Acetamide amidohydrolase, EC 3.5.1.4
   H2O + Acetamide -> NH3 + Acetate  (cytosol)
   Genes: SKP52_RS15190

192. Cystathionine L-homocysteine-lyase (deaminating), EC 4.4.1.8
   H2O + Cystathionine -> NH3 + Pyruvate + Homocysteine  (cytosol)
   Genes: SKP52_RS22695 and SKP52_RS00570

193. 2-Acetolactate pyruvate-lyase (carboxylating), EC 2.2.1.6
   TPP + ALCTT <-> Pyruvate + 2-Hydroxyethyl-ThPP  (cytosol)
   Genes: SKP52_RS11955 and SKP52_RS11960

194. (S)-2-Aceto-2-hydroxybutanoate pyruvate-lyase (carboxylating), EC 2.2.1.6
   2-Oxobutyrate + 2-Hydroxyethyl-ThPP <-> TPP + 2-Aceto-2-hydroxybutanoate  (cytosol)
   Genes: SKP52_RS11955 and SKP52_RS11960

195. trans-Octodec-2-enoyl-ACP:NAD+ oxidoreductase (A-specific), EC 1.3.1.0
   NADH + H+ + trans-Octodec-2-enoyl-ACP -> NAD + Octodecanoyl-ACP  (cytosol)
   Genes: SKP52_RS04880

196. 2-Methylpropanoyl-CoA:oxygen 2,3-oxidoreductase, EC 1.3.99.2
   O2 + 2 Isobutyryl-CoA -> 2 H2O + 2 Methacrylyl-CoA  (cytosol)
   Genes: SKP52_RS13430 and SKP52_RS00800 and SKP52_RS11795 and SKP52_RS13425 and SKP52_RS08620

197. rxn12008, EC 2.5.1.-
   Isopentenyldiphosphate + all-trans-Heptaprenyl diphosphate -> PPi + H+ + Farnesylfarnesylgeraniol  (cytosol)

198. menaquinone biosynthesis protein-related, EC 2.5.1.64, 4.1.1.71, 4.1.3.-
   2-Oxoglutarate + H+ + Isochorismate -> CO2 + Pyruvate + SHCHC  (cytosol)

199. Adenosine 3',5'-bisphosphate 3'-phosphohydrolase, EC 3.1.3.7
   H2O + Adenosine 3-5-bisphosphate -> Phosphate + AMP  (cytosol)

200. S-Adenosyl-L-methionine hydrolase, EC 3.3.1.2
   H+ + 5-Methylthioadenosine + L-Homoserine -> H2O + S-Adenosyl-L-methionine  (cytosol)

201. Methyltransferase, EC 2.1.1.-
   S-Adenosyl-L-methionine + Tetrahydropteroyltri-L-glutamate -> S-Adenosyl-homocysteine + H+ + 5-Methyltetrahydropteroyltri-L-glutamate  (cytosol)
   Genes: SKP52_RS12060 and SKP52_RS05965

202. 2-octaprenyl-6-methoxyphenol hydroxylase
   O2 + 2-Octaprenyl-6-methoxyphenol -> H2O + 2-Octaprenyl-6-methoxy-1,4-benzoquinone  (cytosol)